KBase model GCF_000008465.1: D-Glutamine and D-glutamate metabolism
Organism: Idiomarina loihiensis L2TR
3 reactions and 3 genes.
The model file names no subsystems; reactions are grouped by the subsystem or pathway that their identifiers have in BiGG, VMH, KEGG or MetaCyc, so a group may be only a fragment of its pathway.

- ATP + L-Alanine + UDP-MurNAc -> ADP + Phosphate + H+ + UDP-N-acetylmuramoyl-L-alanine in the cytosol. UDP-N-acetylmuramate:L-alanine ligase (ADP-forming) (EC 6.3.2.8), encoded by murC [IL_RS02225]. KEGG R03193.
- ATP + D-Glutamate + UDP-N-acetylmuramoyl-L-alanine -> ADP + Phosphate + H+ + UDP-N-acetylmuramoyl-L-alanyl-D-glutamate in the cytosol. UDP-N-acetylmuramoyl-L-alanine:D-glutamate ligase(ADP-forming) (EC 6.3.2.9), encoded by murD [IL_RS02210]. KEGG R02783.
- L-Glutamate <-> D-Glutamate in the cytosol. glutamate racemase (EC 5.1.1.3), encoded by murI [IL_RS03025]. KEGG R00260.

Genes: murC, murD, murI